Cardiolipin Biosynthesis CL(16:1(9Z)/22:5(4Z,7Z,10Z,13Z,16Z)/22:5(7Z,10Z,13Z,16Z,19Z)/18:1(9Z)) (SMP0093312, PW094333)

Organism: Rattus norvegicus
Category: Metabolic

Description
Cardiolipin (CL) is an important component of the inner mitochondrial membrane where it constitutes about 20% of the total lipid composition. It is essential for the optimal function of numerous enzymes that are involved in mitochondrial energy metabolism (Wikipedia). Cardiolipin biosynthesis occurs mainly in the mitochondria, but there also exists an alternative synthesis route for CDP-diacylglycerol that takes place in the endoplasmic reticulum. This second route may supplement this pathway. All membrane-localized enzymes are coloured dark green in the image. First, dihydroxyacetone phosphate (or glycerone phosphate) from glycolysis is used by the cytosolic enzyme glycerol-3-phosphate dehydrogenase [NAD(+)] to synthesize sn-glycerol 3-phosphate. Second, the mitochondrial outer membrane enzyme glycerol-3-phosphate acyltransferase esterifies an acyl-group to the sn-1 position of sn-glycerol 3-phosphate to form 1-acyl-sn-glycerol 3-phosphate (lysophosphatidic acid or LPA). Third, the enzyme 1-acyl-sn-glycerol-3-phosphate acyltransferase converts LPA into phosphatidic acid (PA or 1,2-diacyl-sn-glycerol 3-phosphate) by esterifying an acyl-group to the sn-2 position of the glycerol backbone. PA is then transferred to the inner mitochondrial membrane to continue cardiolipin synthesis. Fourth, magnesium-dependent phosphatidate cytidylyltransferase catalyzes the conversion of PA into CDP-diacylglycerol. Fifth, CDP-diacylglycerol--glycerol-3-phosphate 3-phosphatidyltransferase synthesizes phosphatidylglycerophosphate (PGP). Sixth, phosphatidylglycerophosphatase and protein-tyrosine phosphatase dephosphorylates PGP to form phosphatidylglycerol (PG). Last, cardiolipin synthase catalyzes the synthesis of cardiolipin by transferring a phosphatidyl group from a second CDP-diacylglycerol to PG. It requires a divalent metal cation cofactor.

Reactions
1. NADH + Dihydroxyacetone phosphate + Hydrogen Ion => NAD + Glycerol 3-phosphate; catalysed by Glycerol-3-phosphate dehydrogenase [NAD(+)], cytoplasmic (Gpd1l)
2. Palmitoleyl-CoA + Glycerol 3-phosphate => Coenzyme A + LPA(16:1(9Z)/0:0); catalysed by Glycerol-3-phosphate acyltransferase 2, mitochondrial (Gpat2)
3. Osbondoyl-CoA + LPA(16:1(9Z)/0:0) => Coenzyme A + PA(16:1(9Z)/22:5(4Z,7Z,10Z,13Z,16Z)); catalysed by 1-acylglycerol-3-phosphate O-acyltransferase 1
4. Transport: PA(16:1(9Z)/22:5(4Z,7Z,10Z,13Z,16Z)) [Mitochondrial Outer Membrane] => PA(16:1(9Z)/22:5(4Z,7Z,10Z,13Z,16Z)) [Mitochondrial Inner Membrane]
5. PA(16:1(9Z)/22:5(4Z,7Z,10Z,13Z,16Z)) + Cytidine triphosphate => Pyrophosphate + CDP-DG(16:1(9Z)/22:5(4Z,7Z,10Z,13Z,16Z)); catalysed by Phosphatidate cytidylyltransferase (Cds2); EC 2.7.7.41
6. Glycerol 3-phosphate + CDP-DG(16:1(9Z)/22:5(4Z,7Z,10Z,13Z,16Z)) => Cytidine monophosphate + PGP(16:1(9Z)/22:5(4Z,7Z,10Z,13Z,16Z)); catalysed by CDP-diacylglycerol--glycerol-3-phosphate 3-phosphatidyltransferase (Pgs1); EC 2.7.8.5
7. PGP(16:1(9Z)/22:5(4Z,7Z,10Z,13Z,16Z)) + Water => PG(16:1(9Z)/22:5(4Z,7Z,10Z,13Z,16Z)) + Phosphate; catalysed by Phosphatidylglycerophosphatase and protein-tyrosine phosphatase 1 (Ptpmt1)
8. CDP-DG(22:5(7Z,10Z,13Z,16Z,19Z)/18:1(9Z)) + PG(16:1(9Z)/22:5(4Z,7Z,10Z,13Z,16Z)) => Cytidine monophosphate + CL(16:1(9Z)/22:5(4Z,7Z,10Z,13Z,16Z)/22:5(7Z,10Z,13Z,16Z,19Z)/18:1(9Z)); catalysed by Cardiolipin synthase (CMP-forming) (Crls1)

Linked pathways
Glycolysis via Dihydroxyacetone phosphate

Proteins
Phosphatidate cytidylyltransferase (Cds2, G3V8W2); Phosphatidylglycerophosphatase and protein-tyrosine phosphatase 1 (Ptpmt1, G3V7B6); CDP-diacylglycerol--glycerol-3-phosphate 3-phosphatidyltransferase (Pgs1, D4A5W8); Cardiolipin synthase (CMP-forming) (Crls1, Q5U2V5); Glycerol-3-phosphate dehydrogenase [NAD(+)] (Gpd1l, D3ZAP9); Glycerol-3-phosphate acyltransferase 2, mitochondrial (Gpat2, D3ZI76); 1-acylglycerol-3-phosphate O-acyltransferase 1

Metabolites
CDP-DG(16:1(9Z)/22:5(4Z,7Z,10Z,13Z,16Z)); CDP-DG(22:5(7Z,10Z,13Z,16Z,19Z)/18:1(9Z)); CL(16:1(9Z)/22:5(4Z,7Z,10Z,13Z,16Z)/22:5(7Z,10Z,13Z,16Z,19Z)/18:1(9Z)); Coenzyme A; Cytidine monophosphate; Cytidine triphosphate; Dihydroxyacetone phosphate; Glycerol 3-phosphate; Hydrogen Ion; LPA(16:1(9Z)/0:0); NAD; NADH; Osbondoyl-CoA; PA(16:1(9Z)/22:5(4Z,7Z,10Z,13Z,16Z)); PG(16:1(9Z)/22:5(4Z,7Z,10Z,13Z,16Z)); PGP(16:1(9Z)/22:5(4Z,7Z,10Z,13Z,16Z)); Palmitoleyl-CoA; Phosphate; Pyrophosphate; Water